One subsystem of pfal_GII (Chenmengpin/computational-biology), a genome-scale metabolic model of Plasmodium falciparum 3D7: 14 reactions and 9 genes.

- Dolichol(11subunits)phosphate + GDP-D-mannose → Dolichylphosphate(11subunits)D-mannose + GDP in the cytosol. Dolichyl-phosphate (11 subunits) D-mannosyltransferase, encoded by DPM1.
- Dolichylphosphate(11subunits)D-mannose [cytosol] → Dolichylphosphate(11subunits)D-mannose [endoplasmic reticulum]. dolichol (11 subunits)-phosphate mannose flippase, no gene assigned.
- 4 Dolichylphosphate(11subunits)D-mannose + glucosaminyl-acylphosphatidylinositol(plasmodium,C18:0,C18:1,inositol-C16:0) → 4 Dolichol(11subunits)phosphate + 4 H+ + tetramannosyl-glucosaminyl-acylphosphatidylinositol(plasmodium,C18:0,C18:1,C16:0) in the endoplasmic reticulum. GlcN-acylPI mannosyltransferase (dol11manp), endoplasmic reticulum (lumped reaction), encoded by GPI10.
- phosphatidylethanolamine(plasmodium,C16:0,C16:0) + tetramannosyl-glucosaminyl-acylphosphatidylinositol(plasmodium,C18:0,C18:1,C16:0) → diacylglycerol(plasmodium,C16:0,C16:0) + mannosyl,phosphoethanolaminyl,trimannosyl-glucosaminyl-acylphosphatidylinositol(plasmodium,C18:0,C18:1,C16:0) in the endoplasmic reticulum. H4 phosphoethanolaminyl transferase, endoplasmic reticulum, no gene assigned.
- phosphatidylethanolamine(plasmodium,C16:0,C18:1) + tetramannosyl-glucosaminyl-acylphosphatidylinositol(plasmodium,C18:0,C18:1,C16:0) → diacylglycerol(plasmodium,C16:0,C18:1) + mannosyl,phosphoethanolaminyl,trimannosyl-glucosaminyl-acylphosphatidylinositol(plasmodium,C18:0,C18:1,C16:0) in the endoplasmic reticulum. H4 phosphoethanolaminyl transferase, endoplasmic reticulum, no gene assigned.
- phosphatidylethanolamine(plasmodium,C16:0,C18:2) + tetramannosyl-glucosaminyl-acylphosphatidylinositol(plasmodium,C18:0,C18:1,C16:0) → diacylglycerol(plasmodium,C16:0,C18:2) + mannosyl,phosphoethanolaminyl,trimannosyl-glucosaminyl-acylphosphatidylinositol(plasmodium,C18:0,C18:1,C16:0) in the endoplasmic reticulum. H4 phosphoethanolaminyl transferase, endoplasmic reticulum, no gene assigned.
- phosphatidylethanolamine(plasmodium,C18:1,C18:1) + tetramannosyl-glucosaminyl-acylphosphatidylinositol(plasmodium,C18:0,C18:1,C16:0) → diacylglycerol(plasmodium,C18:1,C18:1) + mannosyl,phosphoethanolaminyl,trimannosyl-glucosaminyl-acylphosphatidylinositol(plasmodium,C18:0,C18:1,C16:0) in the endoplasmic reticulum. H4 phosphoethanolaminyl transferase, endoplasmic reticulum, no gene assigned.
- phosphatidylethanolamine(plasmodium,C18:1,C18:2) + tetramannosyl-glucosaminyl-acylphosphatidylinositol(plasmodium,C18:0,C18:1,C16:0) → diacylglycerol(plasmodium,C18:1,C18:2) + mannosyl,phosphoethanolaminyl,trimannosyl-glucosaminyl-acylphosphatidylinositol(plasmodium,C18:0,C18:1,C16:0) in the endoplasmic reticulum. H4 phosphoethanolaminyl transferase, endoplasmic reticulum, no gene assigned.
- phosphatidylethanolamine(plasmodium,C18:2,C18:2) + tetramannosyl-glucosaminyl-acylphosphatidylinositol(plasmodium,C18:0,C18:1,C16:0) → diacylglycerol(plasmodium,C18:2,C18:2) + mannosyl,phosphoethanolaminyl,trimannosyl-glucosaminyl-acylphosphatidylinositol(plasmodium,C18:0,C18:1,C16:0) in the endoplasmic reticulum. H4 phosphoethanolaminyl transferase, endoplasmic reticulum, no gene assigned.
- Dolichylphosphate(12subunits)D-mannose [cytosol] → Dolichylphosphate(12subunits)D-mannose [endoplasmic reticulum]. dolichol (12 subunits)-phosphate mannose flippase, no gene assigned.
- phosphatidylinositol(plasmodium,C18:0,C18:1) + UDP-N-acetyl-D-glucosamine → N-Acetyl-D-glucosaminylphosphatidylinositol(plasmodium,C18:0,C18:1) + H+ + UDP in the cytosol. phosphatidylinositol N-acetylglucosaminyltransferase (plasmodium, C18:0, C18:1), encoded by GPI1 or PIGA or PF3D7_0935300 or PIGH.
- N-Acetyl-D-glucosaminylphosphatidylinositol(plasmodium,C18:0,C18:1) + H2O → Acetate + D-glucosaminylphosphatidylinositol(plasmodium,C18:0,C18:1) in the cytosol. N-acetylglucosaminylphosphatidylinositol deacetylase (homo sapien, C18:0, C18:1), encoded by PF3D7_0911000 or PIGL.
- D-glucosaminylphosphatidylinositol(plasmodium,C18:0,C18:1) + Palmitoyl-CoA(n-C16:0CoA) → CoenzymeA + glucosaminyl-acylphosphatidylinositol(plasmodium,C18:0,C18:1,inositol-C16:0) in the cytosol. glucosaminylphosphatidyl inositol acetyltransferase (homo sapien, C18:0, C18:1, C16:0), encoded by GWT1.
- glucosaminyl-acylphosphatidylinositol(plasmodium,C18:0,C18:1,inositol-C16:0) [cytosol] → glucosaminyl-acylphosphatidylinositol(plasmodium,C18:0,C18:1,inositol-C16:0) [endoplasmic reticulum]. glucosaminyl-acylphosphatidylinositol ER flippase (C18:0, C18:1, C16:0), no gene assigned.

Genes: PF3D7_0911000, PIGL, DPM1, GWT1, GPI10, GPI1, PIGA, PF3D7_0935300, PIGH

Subsystem: Glycosylphosphatidylinositol (GPI)-anchor biosynthesis